blankName (saracardoso/Metabolic_Models): Sphingolipid metabolism
Organism: Homo sapiens
120 reactions and 134 genes.

1. MAR00738, EC 2.3.1.50
   H+ + palmitoyl-CoA + serine -> 3-dehydrosphinganine + CO2 + CoA  (cytosol)
   Genes: SPTLC1 and SPTLC2 and SPTLC3
   Evidence: PMID 17023427, 9363775, 17331073, 11242114, 10722674, 12704216, 1317856

2. MAR00741, EC 1.1.1.102
   3-dehydrosphinganine + H+ + NADPH -> NADP+ + sphinganine  (cytosol)
   Genes: KDSR
   Evidence: PMID 15328338, 1317856

3. MAR00744, EC 2.7.1.91
   ATP + sphinganine -> ADP + H+ + sphinganine-1-phosphate  (cytosol)
   Genes: SPHK2 or DBP or SPHK1
   Evidence: PMID 10947957, 10751414, 10802064, 11410609, 2061324

4. MAR00746, EC 3.1.3.4
   H2O + sphinganine-1-phosphate -> Pi + sphinganine  (cytosol)
   Genes: PLPP1 or LPIN2 or LPIN3 or LPIN1 or PLPP2 or PLPP3
   Evidence: PMID 12411432, 12815058, 7575445

5. MAR00750, EC 2.3.1.24
   sphinganine + acyl-CoA pool -> CoA + dihydroceramide pool + H+  (cytosol)
   Genes: CERS4 or CERS5 or CERS2 or CERS3 or CERS6 or CERS1
   Evidence: PMID 16793762, 16100120, 18165233, 1317856, 9655376 Closed in the default model.

6. MAR00753, EC 3.5.1.23
   dihydroceramide pool + H2O <-> sphinganine + fatty acid pool  (cytosol)
   Genes: ACER3 or ASAH1 or ACER1 or ACER2 or ASAH2
   Evidence: PMID 12133002, 4475632, 5810070

7. MAR00754, EC 1.14.-.-
   dihydroceramide pool + H+ + NADPH + O2 -> ceramide pool + 2 H2O + NADP+  (cytosol)
   Genes: DEGS1 or DEGS2
   Evidence: PMID 11937514, 9188692, 16137923, 9312549, 9677340, 8449895, 10880336, 10722759, 11937514, 8449895, 11937514, 10722759, 11937514, 8449895, 10880336, 10722759, 10880336

8. MAR00736, EC 2.7.8.27
   ceramide pool + PC-LD pool -> 1,2-diacylglycerol-LD-PC pool + SM pool  (cytosol)
   Genes: SGMS2 or SGMS1
   Evidence: PMID 17449912, 14685263, 19233134, 4339164, 4817756, 17982138

9. MAR00795, EC 3.1.4.12
   H2O + SM pool -> ceramide pool + H+ + phosphocholine  (cytosol)
   Genes: SMPD3 or SMPD2 or SMPD4 or SMPD1 or ENPP7
   Evidence: PMID 10823942, 12885774, 37279

10. MAR00758, EC 2.3.1.24
   ceramide pool + CoA + H+ -> sphingosine + acyl-CoA pool  (cytosol)
   Genes: CERS4 or CERS5 or CERS2 or CERS3 or CERS6 or CERS1
   Evidence: PMID 17713573, 1317856, 9655376

11. MAR00773, EC 2.7.1.91
   ATP + sphingosine -> ADP + H+ + sphingosine-1-phosphate  (cytosol)
   Genes: SPHK2 or DBP or SPHK1
   Evidence: PMID 10947957, 10751414, 10802064, 11410609, 2061324

12. MAR00775, EC 3.1.3.4
   H2O + sphingosine-1-phosphate -> Pi + sphingosine  (cytosol)
   Genes: PLPP1 or LPIN2 or LPIN3 or LPIN1 or PLPP2 or PLPP3
   Evidence: PMID 9705349 Closed in the default model.

13. MAR00779, EC 4.1.2.27
   sphingosine-1-phosphate -> ethanolamine-phosphate + hexadecenal  (cytosol)
   Genes: SGPL1
   Evidence: PMID 18558101, 11018465, 2061324, 5432798

14. MAR00748, EC 4.1.2.27
   ethanolamine-phosphate + hexadecanal -> sphinganine-1-phosphate  (cytosol)
   Genes: SGPL1
   Evidence: PMID 8558101, 11018465, 2061324, 5432798

15. MAR00781, EC 1.3.1.27
   H+ + hexadecenal + NADPH -> hexadecanal + NADP+  (cytosol)

16. MAR00760, EC 2.7.1.138
   ATP + ceramide pool -> ADP + ceramide-1P pool + H+  (cytosol)
   Genes: CERK
   Evidence: PMID 11956206 Closed in the default model.

17. MAR00767, EC 3.1.3.4
   ceramide-1P pool + H2O -> ceramide pool + Pi  (cytosol)
   Genes: PLPP1 or LPIN2 or PLPPR2 or PLPPR4 or PLPPR3 or LPIN3 or LPIN1 or PLPP2 or PLPP5 or PLPP3 or PLPP4
   Evidence: PMID 8403799 Closed in the default model.

18. MAR00761, EC 2.4.1.80
   ceramide pool + UDP-glucose -> glucosylceramide pool + H+ + UDP  (cytosol)
   Genes: UGCG
   Evidence: PMID 10856719

19. MAR00762, EC 3.2.1.45
   glucosylceramide pool + H2O -> ceramide pool + glucose  (cytosol)
   Genes: GBA2 or GBA1 or GBA3
   Evidence: PMID 12133002, 4475632, 5810070

20. Ceramide Diffusion
   ceramide pool [extracellular] <-> ceramide pool [cytosol]

21. MAR08245
   H2O + SM pool -> sphingosylphosphorylcholine + fatty acid pool  (cytosol) Closed in the default model.

22. MAR08246, EC 3.1.4.12
   H2O + sphingosylphosphorylcholine -> H+ + phosphocholine + sphingosine  (cytosol)
   Genes: SMPD3 or SMPD2 or SMPD4 or SMPD1 or ENPP7

23. MAR08219
   dihydroceramide pool + NADP+ -> ceramide pool + H+ + NADPH  (cytosol)
   Genes: DEGS1 or DEGS2

24. MAR08220
   dihydroceramide pool + FAD -> ceramide pool + FADH2  (cytosol)
   Genes: DEGS1 or DEGS2

25. RE2675C
   dihydroceramide pool + H+ + NADH + O2 -> ceramide pool + 2 H2O + NAD+  (cytosol)
   Evidence: PMID 10722759, 10880336, 11937514, 8449895 Closed in the default model.

26. MAR00763, EC 2.7.8.3
   CDP-choline + ceramide pool -> CMP + H+ + SM pool  (endoplasmic reticulum)
   Evidence: PMID 10856719, 13610834 Closed in the default model.

27. MAR00783, EC 3.1.3.4
   H2O + sphingosine-1-phosphate -> Pi + sphingosine  (extracellular)
   Genes: PLPP1 or PLPP2 or PLPP3
   Evidence: PMID 9705349 Closed in the default model.

28. MAR08147, EC 2.4.1.-
   glucosylceramide pool + UDP-galactose -> H+ + LacCer pool + UDP  (Golgi apparatus)
   Genes: B3GNT3 Closed in the default model.

29. MAR08148, EC 2.4.1.228
   LacCer pool + UDP-galactose -> globotriaosylceramide + H+ + UDP  (Golgi apparatus)
   Genes: A4GALT

30. MAR08149, EC 2.4.1.79
   globotriaosylceramide + UDP-N-acetyl-D-galactosamine -> globoside + H+ + UDP  (Golgi apparatus)
   Genes: B3GALNT1

31. MAR08150, EC 2.4.1.-
   globoside + UDP-galactose -> galactosylgloboside + H+ + UDP  (Golgi apparatus)
   Genes: B3GALT5

32. MAR08151, EC 2.4.1.-
   galactosylgloboside + UDP-N-acetylglucosamine -> glcnac-gal-globoside + H+ + UDP  (Golgi apparatus)
   Genes: B3GNT3 Closed in the default model.

33. MAR08152, EC 2.4.1.-
   glcnac-gal-globoside + UDP-galactose -> gal-glcnac-gal-globoside + H+ + UDP  (Golgi apparatus)
   Genes: B3GNT3 Closed in the default model.

34. MAR08155, EC 2.4.99.4
   CMP-N-acetylneuraminate + galactosylgloboside -> CMP + H+ + sialyl-galactosylgloboside  (Golgi apparatus)
   Genes: ST3GAL1 or ST3GAL4 or ST3GAL2

35. MAR08156, EC 2.4.99.-
   CMP-N-acetylneuraminate + sialyl-galactosylgloboside -> CMP + H+ + sialyl(1,3)-sialyl(2,6)-galactosylgloboside  (Golgi apparatus)
   Genes: ST6GALNAC2 Closed in the default model.

36. MAR08159, EC 2.4.99.-
   CMP-N-acetylneuraminate + sialyl-galactosylgloboside -> CMP + H+ + sialyl(2,3)-sialyl(2,6)-galactosylgloboside  (Golgi apparatus)
   Genes: ST6GALNAC2 Closed in the default model.

37. MAR08162, EC 2.4.99.8
   CMP-N-acetylneuraminate + sialyl-galactosylgloboside -> CMP + disialylgalactosylgloboside + H+  (Golgi apparatus)
   Genes: ST8SIA1

38. MAR08221, EC 2.4.1.69
   galactosylgloboside + GDP-L-fucose -> fucosyl-galactosylgloboside + GDP + H+  (Golgi apparatus)
   Genes: FUT1 or FUT2 Closed in the default model.

39. MAR08194, EC 2.4.1.-
   globoside + N-acetylgalactosamine -> beta-GalNAc-globoside + H2O  (Golgi apparatus)
   Genes: B3GNT3 Closed in the default model.

40. MAR08198, EC 2.4.1.88
   globoside + UDP-N-acetyl-D-galactosamine -> alpha-GalNAc-globoside + H+ + UDP  (Golgi apparatus)
   Genes: GBGT1

41. MAR08249, EC 2.4.1.-
   globotriaosylceramide + UDP-galactose -> galthcrm heparan sulfate + H+ + UDP  (Golgi apparatus)
   Genes: B3GNT3 Closed in the default model.

42. MAR08250, EC 2.4.1.-
   galthcrm heparan sulfate + UDP-galactose -> galgalthcrm heparan sulfate + H+ + UDP  (Golgi apparatus)
   Genes: B3GNT3 Closed in the default model.

43. MAR08251, EC 2.4.1.-
   galgalthcrm heparan sulfate + UDP-galactose -> galgalgalthcrm heparan sulfate + H+ + UDP  (Golgi apparatus)
   Genes: B3GNT3 Closed in the default model.

44. MAR08165, EC 2.4.1.92
   LacCer pool + UDP-N-acetyl-D-galactosamine -> GA2 + H+ + UDP  (Golgi apparatus)
   Genes: B4GALNT1 Closed in the default model.

45. MAR08166, EC 2.4.1.62
   GA2 + UDP-galactose -> GA1 + H+ + UDP  (Golgi apparatus)
   Genes: B3GALT4

46. MAR08167, EC 2.4.99.4
   CMP-N-acetylneuraminate + GA1 -> CMP + GM1b + H+  (Golgi apparatus)
   Genes: ST3GAL1 or ST3GAL4 or ST3GAL2

47. MAR08168, EC 2.4.99.-, 2.4.99.7
   CMP-N-acetylneuraminate + GM1b -> CMP + GD1alpha + H+  (Golgi apparatus)
   Genes: ST6GALNAC5 or ST6GALNAC4 or ST6GALNAC6 or ST6GALNAC3 Closed in the default model.

48. MAR08169, EC 2.4.99.-
   CMP-N-acetylneuraminate + GD1alpha -> CMP + GT1aalpha + H+  (Golgi apparatus)
   Genes: ST6GALNAC2 Closed in the default model.

49. MAR08170, EC 2.4.99.-
   CMP-N-acetylneuraminate + GT1aalpha -> CMP + GQ1balpha + H+  (Golgi apparatus)
   Genes: ST6GALNAC2

50. MAR08171, EC 2.4.99.-
   CMP-N-acetylneuraminate + GM1b -> CMP + GD1c + H+  (Golgi apparatus)
   Genes: ST8SIA5
   Evidence: PMID 9199191

51. MAR08172, EC 2.4.99.-
   CMP-N-acetylneuraminate + GA2 -> CMP + GM2alpha + H+  (Golgi apparatus)
   Genes: ST6GALNAC2 Closed in the default model.

52. MAR08173, EC 2.4.1.-
   GM2alpha + UDP-galactose -> GM1alpha + H+ + UDP  (Golgi apparatus)
   Genes: B3GNT3 Closed in the default model.

53. MAR08174, EC 2.4.99.-
   CMP-N-acetylneuraminate + GM1alpha -> CMP + GD1beta + H+  (Golgi apparatus)
   Genes: ST6GALNAC2 Closed in the default model.

54. MAR08184, EC 2.4.99.9
   CMP-N-acetylneuraminate + LacCer pool -> CMP + GM3 + H+  (Golgi apparatus)
   Genes: ST3GAL5

55. MAR08179
   CMP-N-acetylneuraminate + GM3 -> CMP + GD3 + H+  (Golgi apparatus)
   Genes: ST8SIA1

56. MAR08180, EC 2.4.99.-
   CMP-N-acetylneuraminate + GD3 -> CMP + GT3 + H+  (Golgi apparatus)
   Genes: ST8SIA5
   Evidence: PMID 9199191

57. MAR08192, EC 2.4.1.92
   GT3 + UDP-N-acetyl-D-galactosamine -> GT2 + H+ + UDP  (Golgi apparatus)
   Genes: B4GALNT1

58. MAR08187, EC 2.4.1.62
   GT2 + UDP-galactose -> GT1c + H+ + UDP  (Golgi apparatus)
   Genes: B3GALT4

59. MAR08176, EC 2.4.99.-
   CMP-N-acetylneuraminate + GT1c -> CMP + GQ1c + H+  (Golgi apparatus)
   Genes: ST6GALNAC2

60. MAR08177, EC 2.4.99.-
   CMP-N-acetylneuraminate + GQ1c -> CMP + GP1c + H+  (Golgi apparatus)
   Genes: ST8SIA5
   Evidence: PMID 1606358 Closed in the default model.

61. MAR08183, EC 2.4.99.-
   CMP-N-acetylneuraminate + GQ1c -> CMP + GP1calpha + H+  (Golgi apparatus)
   Genes: ST8SIA5

62. MAR08228
   acetyl-CoA + GT3 -> 9-O-acetylated-GT3 + CoA  (Golgi apparatus)
   Genes: SLC33A1

63. MAR08191, EC 2.4.1.92
   GD3 + UDP-N-acetyl-D-galactosamine -> GD2 + H+ + UDP  (Golgi apparatus)
   Genes: B4GALNT1

64. MAR08186, EC 2.4.1.62
   GD2 + UDP-galactose -> GD1b + H+ + UDP  (Golgi apparatus)
   Genes: B3GALT4

65. MAR08189, EC 2.4.99.4
   CMP-N-acetylneuraminate + GD1b -> CMP + GT1b + H+  (Golgi apparatus)
   Genes: ST3GAL1 or ST3GAL4 or ST3GAL2

66. MAR08178, EC 2.4.99.-
   CMP-N-acetylneuraminate + GT1b -> CMP + GQ1balpha + H+  (Golgi apparatus)
   Genes: ST6GALNAC6

67. MAR08181, EC 2.4.99.-
   CMP-N-acetylneuraminate + GT1b -> CMP + GQ1b + H+  (Golgi apparatus)
   Genes: ST8SIA5
   Evidence: PMID 9199191 Closed in the default model.

68. MAR08226
   acetyl-CoA + GD3 -> 9-O-acetylated-GD3 + CoA  (Golgi apparatus)
   Genes: SLC33A1

69. MAR08190, EC 2.4.1.92
   GM3 + UDP-N-acetyl-D-galactosamine -> GM2 + H+ + UDP  (Golgi apparatus)
   Genes: B4GALNT1 Closed in the default model.

70. MAR08185, EC 2.4.1.62
   GM2 + UDP-galactose -> GM1 + H+ + UDP  (Golgi apparatus)
   Genes: B3GALT4

71. MAR08188, EC 2.4.99.4
   CMP-N-acetylneuraminate + GM1 -> CMP + GD1a + H+  (Golgi apparatus)
   Genes: ST3GAL1 or ST3GAL4 or ST3GAL2

72. MAR08175, EC 2.4.99.-
   CMP-N-acetylneuraminate + GD1a -> CMP + GT1aalpha + H+  (Golgi apparatus)
   Genes: ST6GALNAC6

73. MAR08182, EC 2.4.99.-
   CMP-N-acetylneuraminate + GD1a -> CMP + GT1a + H+  (Golgi apparatus)
   Genes: ST8SIA5
   Evidence: PMID 9199191 Closed in the default model.

74. MAR08197
   beta-GalNAc-globoside + H+ + UDP -> globoside + UDP-N-acetyl-D-galactosamine  (lysosome) Closed in the default model.

75. MAR08201, EC 3.2.1.49
   alpha-GalNAc-globoside + H+ + UDP -> globoside + UDP-N-acetyl-D-galactosamine  (lysosome)
   Genes: NAGA

76. MAR00786, EC 3.2.1.23
   H2O + LacCer pool -> galactose + glucosylceramide pool  (lysosome)
   Genes: LCT and GLB1L and GLB1 and TMPPE Closed in the default model.

77. MAR08206, EC 2.8.2.11
   D-galactosyl-N-acylsphingosine + PAPS -> H+ + PAP + sulfatide galactocerebroside  (Golgi apparatus)
   Genes: GAL3ST1

78. MAR08209
   H2O + sulfatide galactocerebroside -> D-galactosyl-N-acylsphingosine + H+ + sulfate  (lysosome)
   Genes: ARSA

79. MAR08210, EC 3.2.1.46
   D-galactosyl-N-acylsphingosine + H2O -> ceramide pool + galactose  (lysosome)
   Genes: GALC

80. MAR08211
   ceramide pool + H2O -> sphingosine + fatty acid pool  (lysosome)
   Genes: ASAH1

81. MAR08212, EC 2.8.2.11
   digalactosylceramide + PAPS -> digalactosylceramidesulfate + H+ + PAP  (Golgi apparatus)
   Genes: GAL3ST1 Closed in the default model.

82. MAR08217, EC 3.2.1.22
   digalactosylceramide + H2O -> D-galactosyl-N-acylsphingosine + galactose  (lysosome)
   Genes: GLA

83. MAR08224
   acetyl-CoA + GD3 -> 9-O-acetylated-GD3 + CoA  (cytosol)
   Genes: SLC33A1

84. MAR08227
   acetyl-CoA + GT3 -> 9-O-acetylated-GT3 + CoA  (cytosol)
   Genes: SLC33A1

85. MAR08233, EC 3.1.3.-
   H2O + sphinganine-1-phosphate -> Pi + sphinganine  (endoplasmic reticulum)
   Genes: SGPP1

86. MAR08235, EC 3.1.3.-
   H2O + sphingosine-1-phosphate -> Pi + sphingosine  (endoplasmic reticulum)
   Genes: SGPP1

87. MAR08238, EC 4.1.2.27
   H2O + sphingosine-1-phosphate -> ethanolamine-phosphate + H+ + palmitate  (endoplasmic reticulum)
   Genes: SGPL1

88. MAR08248, EC 2.4.1.80
   ceramide pool + UDP-glucose -> glucosylceramide pool + H+ + UDP  (endoplasmic reticulum)
   Genes: UGCG

89. MAR00765, EC 2.4.1.-
   glucosylceramide pool + UDP-galactose -> H+ + LacCer pool + UDP  (endoplasmic reticulum)
   Genes: GLT8D1 or B4GALT7 or PIGV or PIGB or POMGNT1 or B4GALT1 or UGGT2 or GALNTL5 or GALNT7 or B4GALT2 or A4GNT or B4GALT6 or PIGZ or GLT8D2 or B4GALT4 or GCNT7 or STT3A or UGGT1 or B4GALNT3 or PIGM or OGT or GBGT1 or B3GNT7 or B4GALT5 or B4GALT3 or B3GALT2 or B3GALNT2 or POGLUT1 or STT3B or B4GALNT2 or MGAT5B or B3GNT2 or B3GALT1 or FUT9 or POFUT3 or QTGAL or B3GNT4 or B3GNT5 or B3GNT8 or B3GNT3 or FUT7 or B4GALNT4 or B3GALT5 or B3GLCT or ALG1L1P or FUT4 or POFUT4 or B3GNT6 or GLT6D1 or MGAT4D or B3GNT9 or ALG1L2
   Evidence: PMID 10856719

90. Beta-1, 4 N-Acetylgalactosaminyltransferase, EC 2.4.1.92
   UDP-N-acetyl-D-galactosamine + Galactosyl Glucosyl Ceramide -> GA2 + H+ + UDP  (Golgi apparatus)
   Genes: B4GALNT1
   Evidence: PMID 1601877, 8702839

91. Beta-Galactosidase, Lysosomal
   H2O + Ganglioside Gm1 -> galactose + GM2  (lysosome)
   Genes: CTSA or GALNS or GLB1 or GM2A or PSAP or NEU1

92. Hexosaminidase A, Lysosomal
   GM2 + H2O -> GM3 + N-acetylgalactosamine  (lysosome)
   Genes: HEXB and GM2A and HEXA

93. Sialidase, Lysosomal (Neu1)
   GM3 + H2O -> N-acetylneuraminate + Galactosyl Glucosyl Ceramide  (lysosome)
   Genes: CTSA and GALNS and GLB1 and NEU1 Closed in the default model.

94. Beta-Galactosidase, Lysosomal
   H2O + GA1 -> galactose + GA2  (lysosome)
   Genes: CTSA or GALNS or GLB1 or GM2A or PSAP or NEU1

95. Hexosaminidase A;Lysosomal Or Hexosaminidase B;Lysosomal
   H2O + GA2 -> N-acetylgalactosamine + Galactosyl Glucosyl Ceramide  (lysosome)
   Genes: (HEXB and GM2A and HEXA) or (HEXB and GM2A)

96. Beta-Galactosidase, Lysosomal
   H2O + GD1b -> galactose + GD2  (lysosome)
   Genes: GLB1

97. Hexosaminidase A, Lysosomal
   H2O + GD2 -> N-acetylgalactosamine + GD3  (lysosome)
   Genes: HEXB and HEXA

98. Alpha-Galactosidase, Lysosomal
   globotriaosylceramide + H2O -> galactose + Galactosyl Glucosyl Ceramide  (lysosome)
   Genes: GLA and PSAP

99. Sialidase, Cytosol (Neu2)
   GD1a + H2O -> N-acetylneuraminate + Ganglioside Gm1  (cytosol)
   Genes: NEU2 Closed in the default model.

100. Sialidase, Cytosol (Neu2)
   H2O + Ganglioside Gm1 -> GA1 + N-acetylneuraminate  (cytosol)
   Genes: NEU2

101. Sialidase, Cytosol (Neu2)
   GD1b + H2O -> N-acetylneuraminate + Ganglioside Gm1  (cytosol)
   Genes: NEU2

102. Sialidase, Plasma Membrane (Neu3)
   GD1c + H2O -> N-acetylneuraminate + GM1b  (extracellular)

103. Sialidase, Plasma Membrane (Neu3)
   H2O + GM1b -> N-acetylneuraminate + GA1  (extracellular)
   Genes: NEU3

104. Sialidase, Plasma Membrane (Neu3)
   H2O + GD1a -> N-acetylneuraminate + Ganglioside Gm1  (extracellular)
   Genes: NEU3

105. Sialidase, Plasma Membrane (Neu3)
   GQ1b + H2O -> N-acetylneuraminate + GT1b  (extracellular)
   Genes: NEU3

106. Sialidase, Plasma Membrane (Neu3)
   H2O + GT1b -> N-acetylneuraminate + GD1b  (extracellular)
   Genes: NEU3

107. Sialidase, Plasma Membrane (Neu3)
   H2O + GD1b -> N-acetylneuraminate + Ganglioside Gm1  (extracellular)
   Genes: NEU3

108. Sialidase, Plasma Membrane (Neu3)
   H2O + GD2 -> GM2 + N-acetylneuraminate  (extracellular)
   Genes: NEU3

109. Hexosaminidase A, Plasma Membrane
   H2O + GM2 -> N-acetylgalactosamine + GM3  (extracellular)
   Genes: HEXB and GM2A and HEXA

110. Sialidase, Plasma Membrane (Neu3)
   H2O + GM3 -> N-acetylneuraminate + Galactosyl Glucosyl Ceramide  (extracellular)
   Genes: NEU3

111. Beta-Galactosidase, Plasma Membrane
   H2O + Galactosyl Glucosyl Ceramide -> galactose + glucosylceramide pool  (extracellular)
   Genes: GLB1 Closed in the default model.

112. MAR00766, EC 3.2.1.23
   galactose + glucosylceramide pool -> H2O + LacCer pool  (extracellular)
   Genes: LCT or GLB1L or GLB1
   Evidence: PMID 12133002, 4475632, 5810070 Closed in the default model.

113. Beta-Glucosidase, Plasma Membrane (Gba2)
   glucosylceramide pool + H2O -> glucose + ceramide pool  (extracellular)
   Genes: GBA2

114. Sphingomyelin Synthase 2
   PC-LD pool + ceramide pool -> SM pool + 1,2-diacylglycerol-LD-PC pool  (extracellular)
   Genes: SGMS2 Closed in the default model.

115. Alpha-N-Acetylneuraminate Alpha-2, 8-Sialyltransferase
   GM3 + CMP-N-acetylneuraminate -> CMP + H+ + GD3  (extracellular)
   Genes: ST8SIA4

116. Sialidase, Plasma Membrane (Neu3)
   H2O + GD3 -> N-acetylneuraminate + GM3  (extracellular)
   Genes: NEU3

117. MAR00735, EC 2.7.8.27
   ceramide pool + PC-LD pool -> SM pool + 1,2-diacylglycerol-LD-PC pool  (Golgi apparatus)
   Genes: SGMS2 or SGMS1
   Evidence: PMID 17449912, 14976195, 14685263, 4339164, 4817756

118. MAR08242, EC 3.1.4.12
   H2O + SM pool -> ceramide pool + H+ + phosphocholine  (Golgi apparatus)
   Genes: SMPD3

119. Sphingomyelin Synthase
   ceramide pool + PC-LD pool -> SM pool + 1,2-diacylglycerol-LD-PC pool  (nucleus)

120. Neutral Sphingomyelinase
   H2O + SM pool -> H+ + ceramide pool + phosphocholine  (nucleus)
   Genes: SMPD3

Genes: SGMS2, SGMS1, SPTLC1, SPTLC2, SPTLC3, KDSR, SPHK2, DBP, SPHK1, PLPP1, LPIN2, LPIN3, LPIN1, PLPP2, PLPP3, SGPL1, CERS4, CERS5, CERS2, CERS3, CERS6, CERS1, ACER3, ASAH1, ACER1, ACER2, ASAH2, DEGS1, DEGS2, CERK, UGCG, GBA2, GBA1, GBA3, GLT8D1, B4GALT7, PIGV, PIGB, POMGNT1, B4GALT1, UGGT2, GALNTL5, GALNT7, B4GALT2, A4GNT, B4GALT6, PIGZ, GLT8D2, B4GALT4, GCNT7, STT3A, UGGT1, B4GALNT3, PIGM, OGT, GBGT1, B3GNT7, B4GALT5, B4GALT3, B3GALT2, B3GALNT2, POGLUT1, STT3B, B4GALNT2, MGAT5B, B3GNT2, B3GALT1, FUT9, POFUT3, QTGAL, B3GNT4, B3GNT5, B3GNT8, B3GNT3, FUT7, B4GALNT4, B3GALT5, B3GLCT, ALG1L1P, FUT4, POFUT4, B3GNT6, GLT6D1, MGAT4D, B3GNT9, ALG1L2, LCT, GLB1L, GLB1, PLPPR2, PLPPR4, PLPPR3, PLPP5, PLPP4, SMPD3, SMPD2, SMPD4, SMPD1, ENPP7, A4GALT, B3GALNT1, ST3GAL1, ST3GAL4, ST3GAL2, ST6GALNAC2, ST8SIA1, B4GALNT1, B3GALT4, ST6GALNAC5, ST6GALNAC4, ST6GALNAC6, ST6GALNAC3, ST8SIA5, ST3GAL5, NAGA, TMPPE, GAL3ST1, ARSA, GALC, GLA, FUT1, FUT2, SLC33A1, SGPP1, CTSA, GALNS, GM2A, PSAP, NEU1, HEXB, HEXA, NEU2, NEU3, ST8SIA4